One subsystem of Lactobacillus oryzae JCM 18671 (Tjmoutinho/Lactobacillus), a genome-scale metabolic model of Secundilactobacillus oryzae JCM 18671: 7 reactions and 3 genes.
The model file names no subsystems; reactions are grouped by the subsystem or pathway that their identifiers have in BiGG, VMH, KEGG or MetaCyc, so a group may be only a fragment of its pathway.

1. L-Tyrosine:2-oxoglutarate aminotransferase, EC 2.6.1.1, 2.6.1.5, 2.6.1.57
   2-Oxoglutarate + L-Tyrosine <-> L-Glutamate + p-hydroxyphenylpyruvate  (cytosol)
   Genes: 1291743_._4_._peg_._1439 or 1291743_._4_._peg_._1800 or 1291743_._4_._peg_._638

2. all-trans-octaprenyl-diphosphate:4-hydroxybenzoate 3-octaprenyltransferase, EC 2.5.1.-, 2.5.1.39
   4-Hydroxybenzoate + Farnesylfarnesylgeraniol -> PPi + H+ + 3-Octaprenyl-4-hydroxybenzoate  (cytosol)

3. 3-octaprenyl-4-hydroxybenzoate carboxy-lyase, EC 4.1.1.-
   H+ + 3-Octaprenyl-4-hydroxybenzoate -> CO2 + 2-Octaprenylphenol  (cytosol)

4. rxn03397_c, EC 2.1.1.201
   S-Adenosyl-L-methionine + 2-Octaprenyl-6-methoxy-1,4-benzoquinone -> S-Adenosyl-homocysteine + H+ + 2-Octaprenyl-3-methyl-6-methoxy-1,4-benzoquinone  (cytosol)

5. 2-Octaprenyl-3-methyl-6-methoxy-1,4-benzoquinone ,NADPH2:oxygen oxidoreductase, EC 1.14.13.-
   NADPH + O2 + H+ + 2-Octaprenyl-3-methyl-6-methoxy-1,4-benzoquinone -> H2O + NADP + 2-Octaprenyl-3-methyl-5-hydroxy-6-methoxy-1,4-benzoquinone  (cytosol)

6. 3-demethylubiquinone-9 3-o-methyltransferase, EC 2.1.1.64
   S-Adenosyl-L-methionine + 2-Octaprenyl-3-methyl-5-hydroxy-6-methoxy-1,4-benzoquinone -> S-Adenosyl-homocysteine + H+ + Ubiquinone-8  (cytosol)

7. S-adenosyl-L-methionine:3-(all-trans-octaprenyl)benzene-1,2-diol 2-O-methyltransferase, EC 2.1.1.222
   S-Adenosyl-L-methionine + 2-Octaprenyl-6-hydroxyphenol -> S-Adenosyl-homocysteine + H+ + 2-Octaprenyl-6-methoxyphenol  (cytosol)

Subsystem: Ubiquinone and other terpenoid-quinone biosynthesis